Plant polysaccharide degradation in Serratia liquefaciens
Subsystem of Serratia_liquefaciens_S45_bc45_testmultiplegenomes (TheMEMOLab/SalmonMicrobialGenomeAtlas_SMGA), a genome-scale metabolic model of Serratia liquefaciens. It holds 4 reactions and 3 genes.

1. a-galactosidase (melibiose) (GALS3), EC 3.2.1.22
   Water + Melibiose → D-Galactose + D-glucose  (cytosol)
   Genes: Serratia_liquefaciens_S45_bc45__testmultiplegenomes.RAST.CDS.4532 or Serratia_liquefaciens_S45_bc45__testmultiplegenomes.RAST.CDS.3899

2. a-galactosidase (stachyose) (STYSGH)
   Water + Stachyose ⇌ D-Galactose + Raffinose  (cytosol)
   Genes: Serratia_liquefaciens_S45_bc45__testmultiplegenomes.RAST.CDS.4532 or Serratia_liquefaciens_S45_bc45__testmultiplegenomes.RAST.CDS.3899

3. Raffinose galactohydrolase (RAFGH), EC 3.2.1, 3.2.1.22
   Water + Raffinose → D-Galactose + Sucrose  (cytosol)
   Genes: Serratia_liquefaciens_S45_bc45__testmultiplegenomes.RAST.CDS.3899 or Serratia_liquefaciens_S45_bc45__testmultiplegenomes.RAST.CDS.4532

4. sucrose hydrolyzing enzyme (SUCR), EC 2.4.1.10, 2.4.1.4, 2.4.1.9
   Water + Sucrose → D-Fructose + D-glucose  (cytosol)
   Genes: Serratia_liquefaciens_S45_bc45__testmultiplegenomes.RAST.CDS.2709